Tryptophan metabolism in Yarrowia lipolytica CLIB122
Subsystem of blankName (JBiaggi/GECKO), a genome-scale metabolic model of Yarrowia lipolytica CLIB122. It holds 12 reactions and 8 genes.

1. tryptophan transaminase (1056)
   2-oxoglutarate + L-tryptophan + 0.027448 prot_Q6C551 → L-glutamate + indole-3-pyruvate  (cytoplasm)
   Genes: YALI0E20977g

2. tryptophanyl-tRNA synthetase (1057)
   ATP + L-tryptophan + tRNA(Trp) + 0.561709 prot_Q6CFA0 → diphosphate + AMP + Trp-tRNA(Trp)_C26H31N7O11PR(C5H8O6PR)n  (cytoplasm)
   Genes: YALI0B08943g

3. tryptophanyl-tRNA synthetase (1058)
   ATP [mitochondrion] + L-tryptophan [mitochondrion] + tRNA(Trp), mitchondrial [mitochondrion] + 0.462721 prot_Q6CBI6 [cytoplasm] → diphosphate [mitochondrion] + AMP [mitochondrion] + Trp-tRNA(Trp)_C26H31N7O11PR(C5H8O6PR)n [mitochondrion]
   Genes: YALI0C18425g

4. L-tryptophan:oxygen 2,3-oxidoreductase (decyclizing) (694)
   oxygen + L-tryptophan + 1.35766 prot_Q6C0A4 → N-formyl-L-kynurenine  (cytoplasm)
   Genes: YALI0F26455g

5. N-formyl-L-kynurenine amidohydrolase (762)
   H2O + N-formyl-L-kynurenine + 7.3349 prot_Q6C490 → H+_p+1 + formate + L-kynurenine  (cytoplasm)
   Genes: YALI0E28787g

6. kynurenine 3-monooxygenase (671)
   H+_p+1 + oxygen + NADPH + L-kynurenine + 1.34695 prot_Q6C9M8 → 3-hydroxy-L-kynurenine + H2O + NADP(+)  (cytoplasm)
   Genes: YALI0D09867g

7. 3-hydroxy-L-kynurenine hydrolase (45)
   3-hydroxy-L-kynurenine + H2O + 3.84214 prot_Q6CDM0 → 3-hydroxyanthranilate + L-alanine  (cytoplasm)
   Genes: YALI0B22902g

8. 3-hydroxyanthranilate 3,4-dioxygenase (58)
   oxygen + 3-hydroxyanthranilate + 0.217222 prot_Q6CFX1 → H+_p+1 + 2-amino-3-carboxymuconate-6-semialdehyde  (cytoplasm)
   Genes: YALI0B02852g

9. kynurenine aminotransferase (reversible) (2112_REV)
   L-alanine + kynurenic acid + 0.00883712 prot_Q6C490 → pyruvate + L-kynurenine  (cytoplasm)
   Genes: YALI0E28787g

10. kynurenine aminotransferase (2112)
   pyruvate + L-kynurenine + 0.0677073 prot_Q6C490 → L-alanine + kynurenic acid  (cytoplasm)
   Genes: YALI0E28787g

11. spontaneous kynurenic acid to quinaldic acid (2113)
   kynurenic acid → quinaldic acid  (cytoplasm)

12. kynureninase (670)
   H2O + L-kynurenine + 0.840469 prot_Q6CDM0 → H+_p+1 + L-alanine + anthranilate  (cytoplasm)
   Genes: YALI0B22902g